# Degradation of aromatic compounds - Psychrobacter sp. DAB_AL43B
KEGG pathway psyc01220
Organism: Psychrobacter sp. DAB_AL43B (Prokaryotes > Bacteria > other Gammaproteobacteria > Psychrobacter)
Genes are placed on KEGG's reference pathway by orthology. The organism may not use every step.
Class: Pathway map

Microorganisms are known to be capable of degrading diverse chemical substances including man-made chemicals in the environment that are mostly aromatic compounds. This diagram illustrates combination patterns of reaction modules for biodegradation of aromatic compounds, consisting of three main types of ring dihydroxylation modules, followed by meta- or ortho-cleavage modules, together with an optional preprocessing module for converting methyl group to carboxyl group on the aromatic ring.

## Reactions
- 5-Carboxymethyl-2-hydroxymuconate <=> 5-Carboxy-2-oxohept-3-enedioate (R04379, EC 5.3.3.10). Catalysed by 5-carboxymethyl-2-hydroxymuconate isomerase: DABAL43B_0164.
- 2-Oxo-2,3-dihydrofuran-5-acetate => 3-Oxoadipate. 2-Oxo-2,3-dihydrofuran-5-acetate + H2O <=> 3-Oxoadipate (R02991, EC 3.1.1.24). Catalysed by 3-oxoadipate enol-lactonase: DABAL43B_0909.
- 2-Carboxy-2,5-dihydro-5-oxofuran-2-acetate => 2-Oxo-2,3-dihydrofuran-5-acetate. 2-Carboxy-2,5-dihydro-5-oxofuran-2-acetate <=> 2-Oxo-2,3-dihydrofuran-5-acetate + CO2 (R03470, EC 4.1.1.44). Catalysed by 4-carboxymuconolactone decarboxylase: DABAL43B_0905, DABAL43B_1182.
- 1-Hydroxymethylnaphthalene => 1-Naphthaldehyde. 1-Hydroxymethylnaphthalene + NAD+ <=> 1-Naphthaldehyde + NADH + H+ (R06917, EC 1.1.1.1). Catalysed by S-(hydroxymethyl)glutathione dehydrogenase / alcohol dehydrogenase: adhC (DABAL43B_2235); alcohol dehydrogenase, propanol-preferring: adh (DABAL43B_2119).
- (2-Naphthyl)methanol => 2-Naphthaldehyde. (2-Naphthyl)methanol + NAD+ <=> 2-Naphthaldehyde + NADH + H+ (R06927, EC 1.1.1.1). Catalysed by S-(hydroxymethyl)glutathione dehydrogenase / alcohol dehydrogenase: adhC; alcohol dehydrogenase, propanol-preferring: adh.
